Pyruvate metabolism in Saccharomyces cerevisiae S288C
Subsystem of Model Exported from COBRA Toolbox (hongzhonglu/yeast_GEM_multi_omics_analysis), a genome-scale metabolic model of Saccharomyces cerevisiae S288C. It holds 11 reactions and 13 genes.

1. acetyl-CoA synthetase (r_0112)
   acetate + ATP + CoA → acetyl-CoA + AMP + diphosphate  (cytoplasm)
   Genes: ACS1 [YAL054C] or ACS2 [YLR153C]

2. acetyl-CoA synthetase nuclear (r_0114)
   acetate + ATP + CoA → acetyl-CoA + AMP + diphosphate  (cytoplasm)
   Genes: ACS2 [YLR153C]

3. homocitrate synthase (r_0543)
   2-oxoglutarate + acetyl-CoA + H2O → CoA + H+ + homocitrate  (cytoplasm)
   Genes: LYS21 [YDL131W] or LYS20 [YDL182W]
   Note: MetaNetX ID curated (PR #220)

4. malic enzyme (NAD) (r_0718)
   (S)-malate + NAD → CO2 + NADH + pyruvate  (cytoplasm)
   Genes: MAE1 [YKL029C]

5. (R)-2-hydroxyglutarate:pyruvate oxidoreductase (r_4755)
   pyruvate + 2-hydroxyglutarate → (R)-lactate + 2-oxoglutarate  (cytoplasm)
   Genes: DLD2 [YDL178W] or DLD3 [YEL071W]

6. (R)-lactate:ferricytochrome-c 2-oxidoreductase (r_0002)
   (R)-lactate + 2 ferricytochrome c → 2 ferrocytochrome c + pyruvate  (cytoplasm)
   Genes: (DLD2 [YDL178W] and CYC7 [YEL039C]) or (DLD2 [YDL178W] and CYC1 [YJR048W])
   Note: MetaNetX ID curated (PR #220)

7. homocitrate synthase (r_1838)
   2-oxoglutarate + acetyl-CoA + H2O → CoA + H+ + homocitrate  (cytoplasm)
   Genes: LYS21 [YDL131W] or LYS20 [YDL182W]
   Note: MetaNetX ID curated (PR #220)

8. malic enzyme (NADP) (r_0719)
   (S)-malate + NADP(+) → CO2 + NADPH + pyruvate  (cytoplasm)
   Genes: MAE1 [YKL029C]

9. pyruvate carboxylase (r_0958)
   ATP + bicarbonate + pyruvate → ADP + H+ + oxaloacetate + phosphate  (cytoplasm)
   Genes: PYC2 [YBR218C] or PYC1 [YGL062W]

10. hydroxyacylglutathione hydrolase (r_0553)
   (R)-S-lactoylglutathione + H2O → (R)-lactate + glutathione + H+  (cytoplasm)
   Genes: GLO2 [YDR272W]

11. lactoylglutathione lyase (r_0697)
   glutathione + methylglyoxal → (R)-S-lactoylglutathione  (cytoplasm)
   Genes: GLO1 [YML004C]